Gut microbiome atlas model msp_1631: Alanine, aspartate and glutamate metabolism
Organism: Oxalobacter formigenes 2 (metagenomic species pangenome msp_1631)
10 reactions.
The model file names no subsystems; reactions are grouped by the subsystem or pathway that their identifiers have in BiGG, VMH, KEGG or MetaCyc, so a group may be only a fragment of its pathway.

1. L-Glutamate:NADP+ oxidoreductase (deaminating) (rxn00184), EC 1.4.1.3, 1.4.1.4
   NADPH + NH3 + 2-Oxoglutarate + H+ -> H2O + NADP + L-Glutamate  (cytosol)

2. L-Glutamate:ammonia ligase (ADP-forming) (rxn00187), EC 6.3.1.2
   ATP + NH3 + L-Glutamate -> ADP + Phosphate + L-Glutamine + H+  (cytosol)

3. L-Glutamate:NADP+ oxidoreductase (transaminating) (rxn00085), EC 1.4.1.13
   NADPH + 2-Oxoglutarate + L-Glutamine + H+ -> NADP + 2 L-Glutamate  (cytosol)

4. L-Glutamine amidohydrolase (rxn00189), EC 3.5.1.2, 3.5.1.38, 6.3.5.5
   H2O + L-Glutamine -> NH3 + L-Glutamate  (cytosol)

5. L-Glutamine:D-fructose-6-phosphate aminotransferase (hexose (rxn00555), EC 2.6.1.16
   L-Glutamine + D-fructose-6-phosphate -> L-Glutamate + D-Glucosamine phosphate  (cytosol)

6. L-Aspartic acid:oxygen oxidoreductase (deaminating) (rxn00262), EC 1.4.3.2, 1.4.3.16
   H2O + O2 + L-Aspartate -> NH3 + H2O2 + Oxaloacetate  (cytosol)

7. L-Alanine:glyoxylate aminotransferase (rxn00272), EC 2.6.1.44
   L-Alanine + Glyoxalate <-> Pyruvate + Glycine  (cytosol)

8. L-Aspartate ammonia-lyase (rxn00347), EC 3.5.1.38, 4.3.1.1
   L-Aspartate -> NH3 + Fumarate  (cytosol)

9. L-Citrulline:L-aspartate ligase (AMP-forming) (rxn01434), EC 6.3.4.5
   ATP + L-Aspartate + Citrulline <-> PPi + AMP + L-Argininosuccinate  (cytosol)

10. N-(L-Argininosuccinate) arginie-lyase (rxn00802), EC 4.3.2.1
   L-Argininosuccinate -> L-Arginine + Fumarate  (cytosol)